Pathway: Tryptophan metabolism - Staphylococcus aureus subsp. aureus LGA251 (MRSA)
KEGG pathway suf00380
Organism: Staphylococcus aureus subsp. aureus LGA251 (MRSA) (Prokaryotes > Bacteria > Bacilli > Staphylococcus)
The steps and any description are KEGG's general ones. This genome's genes are matched to them by orthology.
Class: Metabolism > Amino acid metabolism

[Reactions]
3-Hydroxyanthranilate => Cinnavalininate. 2 3-Hydroxyanthranilate + 4 Oxygen <=> Cinnavalininate + 2 Superoxide + 2 Hydrogen peroxide + 2 H+ (R02670, EC 1.11.1.6). Catalysed by catalase: katA (SARLGA251_12430).
Indole-3-acetaldehyde => Indole-3-acetate. Indole-3-acetaldehyde + NAD+ + H2O <=> Indole-3-acetate + NADH + H+ (R02678, EC 1.2.1.3). Catalysed by aldehyde dehydrogenase (NAD+): SARLGA251_01410, SARLGA251_19230.
2-Oxoadipate => Glutaryl-CoA. 2-Oxoadipate + CoA + NAD+ <=> Glutaryl-CoA + CO2 + NADH + H+ (R01933, EC 1.2.1.-). Catalysed by dihydrolipoyl dehydrogenase: pdhD (SARLGA251_10090), bfmBC (SARLGA251_14250); 2-oxoglutarate dehydrogenase E2 component (dihydrolipoamide succinyltransferase): odhB (SARLGA251_13290).
Glutaryl-CoA => Crotonoyl-CoA. Glutaryl-CoA + Electron-transferring flavoprotein <=> Crotonoyl-CoA + Reduced electron-transferring flavoprotein + CO2 (R02488, EC 1.3.8.6). Catalysed by glutaryl-CoA dehydrogenase: fadD (SARLGA251_01970).
Acetoacetyl-CoA => Acetyl-CoA. 2 Acetyl-CoA <=> CoA + Acetoacetyl-CoA (R00238, EC 2.3.1.9). Catalysed by acetyl-CoA C-acetyltransferase: thl (SARLGA251_03160), SARLGA251_05110.
5-Hydroxyindoleacetaldehyde => 5-Hydroxyindoleacetate. 5-Hydroxyindoleacetaldehyde + NAD+ + H2O <=> 5-Hydroxyindoleacetate + H+ + NADH (R04903, EC 1.2.1.3). Catalysed by aldehyde dehydrogenase (NAD+): SARLGA251_01410, SARLGA251_19230.
